# Cardiolipin Biosynthesis CL(18:0/18:2(9Z,12Z)/18:2(9Z,12Z)/20:2(11Z,14Z)) (SMP0650123)

Organism: Rattus norvegicus
Category: Metabolite Pathway / Metabolic

## Description
Cardiolipin (CL) is an important component of the inner mitochondrial membrane where it constitutes about 20% of the total lipid composition. It is essential for the optimal function of numerous enzymes that are involved in mitochondrial energy metabolism (Wikipedia). Cardiolipin biosynthesis occurs mainly in the mitochondria, but there also exists an alternative synthesis route for CDP-diacylglycerol that takes place in the endoplasmic reticulum. This second route may supplement this pathway. All membrane-localized enzymes are coloured dark green in the image. First, dihydroxyacetone phosphate (or glycerone phosphate) from glycolysis is used by the cytosolic enzyme glycerol-3-phosphate dehydrogenase [NAD(+)] to synthesize sn-glycerol 3-phosphate. Second, the mitochondrial outer membrane enzyme glycerol-3-phosphate acyltransferase esterifies an acyl-group to the sn-1 position of sn-glycerol 3-phosphate to form 1-acyl-sn-glycerol 3-phosphate (lysophosphatidic acid or LPA). Third, the enzyme 1-acyl-sn-glycerol-3-phosphate acyltransferase converts LPA into phosphatidic acid (PA or 1,2-diacyl-sn-glycerol 3-phosphate) by esterifying an acyl-group to the sn-2 position of the glycerol backbone. PA is then transferred to the inner mitochondrial membrane to continue cardiolipin synthesis. Fourth, magnesium-dependent phosphatidate cytidylyltransferase catalyzes the conversion of PA into CDP-diacylglycerol. Fifth, CDP-diacylglycerol--glycerol-3-phosphate 3-phosphatidyltransferase synthesizes phosphatidylglycerophosphate (PGP). Sixth, phosphatidylglycerophosphatase and protein-tyrosine phosphatase dephosphorylates PGP to form phosphatidylglycerol (PG). Last, cardiolipin synthase catalyzes the synthesis of cardiolipin by transferring a phosphatidyl group from a second CDP-diacylglycerol to PG. It requires a divalent metal cation cofactor.